2702.335 (emmamglass/Gardnerella_Pangenome): Propanoate metabolism
Organism: Gardnerella vaginalis
4 reactions and 4 genes.
The model file names no subsystems; reactions are grouped by the subsystem or pathway that their identifiers have in BiGG, VMH, KEGG or MetaCyc, so a group may be only a fragment of its pathway.
Identifiers like gva:HMPREF0424_0623 are KEGG genes, often of other species, which seem to stand in for this genome's matching genes.

1. ATP:propanoate phosphotransferase (rxn28091_c), EC 2.7.2.1, 2.7.2.15
   Propionate + ATP <=> Propionyl phosphate + ADP  (cytosol)
   Genes: gva:HMPREF0424_0623

2. PTAALT-RXN (rxn28107_c), EC 2.3.1.-, 2.3.1.222, 2.3.1.8
   Phosphate + Propionyl-CoA <=> CoA + Propionyl phosphate  (cytosol)
   Genes: gva:HMPREF0424_0624

3. 2-Hydroxybutyrate:NAD+ oxidoreductase (rxn00741_c), EC 1.1.1.27
   2-Hydroxybutyrate + NAD <=> 2-Oxobutyrate + NADH + H+  (cytosol)
   Genes: gva:HMPREF0424_0663

4. 2-Oxobutanoate formate lyase (rxn35425_c), EC 2.3.1.-, 2.3.1.54
   CoA + 2-Oxobutyrate <=> Formate + Propionyl-CoA  (cytosol)
   Genes: gva:HMPREF0424_0886

Genes: gva:HMPREF0424_0623, gva:HMPREF0424_0663, gva:HMPREF0424_0624, gva:HMPREF0424_0886